A KEGG organism pathway
Organism: Anaeromyxobacter oryzae (Prokaryotes > Bacteria > Myxococcota > Anaeromyxobacter)
The steps and any description are KEGG's general ones. This genome's genes are matched to them by orthology.

Reaction sequence 1:
(1) Acetyl-[acyl-carrier protein] + Malonyl-[acyl-carrier protein] => Acetoacetyl-[acp]. Acetyl-[acyl-carrier protein] + Malonyl-[acyl-carrier protein] <=> Acetoacetyl-[acp] + CO2 + Acyl-carrier protein (R04355, EC 2.3.1.179). Catalysed by 3-oxoacyl-[acyl-carrier-protein] synthase II: fabF-2 (AMOR_48700).
(2) Acetoacetyl-[acp] => (3R)-3-Hydroxybutanoyl-[acyl-carrier protein]. (3R)-3-Hydroxybutanoyl-[acyl-carrier protein] + NADP+ <=> Acetoacetyl-[acp] + NADPH + H+ (R04533, EC 1.1.1.100). Catalysed by 3-oxoacyl-[acyl-carrier protein] reductase: AMOR_02330, AMOR_21510, speA_1 (AMOR_23920), AMOR_41260, AMOR_48510, fabG_2 (AMOR_48680), AMOR_51080.
(3) (3R)-3-Hydroxybutanoyl-[acyl-carrier protein] => But-2-enoyl-[acyl-carrier protein]. (3R)-3-Hydroxybutanoyl-[acyl-carrier protein] <=> But-2-enoyl-[acyl-carrier protein] + H2O (R04428, EC 4.2.1.59). Catalysed by 3-hydroxyacyl-[acyl-carrier-protein] dehydratase: fabZ (AMOR_10450).
(4) But-2-enoyl-[acyl-carrier protein] => Butyryl-[acp]. Butyryl-[acp] + NAD+ <=> But-2-enoyl-[acyl-carrier protein] + NADH + H+ (R04429, EC 1.3.1.9). Catalysed by enoyl-[acyl-carrier protein] reductase I: AMOR_11920. Alternatively: Butyryl-[acp] + NADP+ <=> But-2-enoyl-[acyl-carrier protein] + NADPH + H+ (R04430, EC 1.3.1.10). Catalysed by enoyl-[acyl-carrier protein] reductase I: AMOR_11920.
(5) Butyryl-[acp] + Malonyl-[acyl-carrier protein] => 3-Oxohexanoyl-[acp]. Butyryl-[acp] + Malonyl-[acyl-carrier protein] <=> 3-Oxohexanoyl-[acp] + CO2 + Acyl-carrier protein (R04952, EC 2.3.1.179). Catalysed by 3-oxoacyl-[acyl-carrier-protein] synthase II: fabF-2.
(6) 3-Oxohexanoyl-[acp] => (3R)-3-Hydroxyhexanoyl-[acyl-carrier protein]. (3R)-3-Hydroxyhexanoyl-[acyl-carrier protein] + NADP+ <=> 3-Oxohexanoyl-[acp] + NADPH + H+ (R04953, EC 1.1.1.100). Catalysed by 3-oxoacyl-[acyl-carrier protein] reductase: AMOR_02330, AMOR_21510, speA_1, AMOR_41260, AMOR_48510, fabG_2, AMOR_51080.
(7) (3R)-3-Hydroxyhexanoyl-[acyl-carrier protein] => trans-Hex-2-enoyl-[acp]. (3R)-3-Hydroxyhexanoyl-[acyl-carrier protein] <=> trans-Hex-2-enoyl-[acp] + H2O (R04954, EC 4.2.1.59). Catalysed by 3-hydroxyacyl-[acyl-carrier-protein] dehydratase: fabZ.
(8) trans-Hex-2-enoyl-[acp] => Hexanoyl-[acp]. Hexanoyl-[acp] + NAD+ <=> trans-Hex-2-enoyl-[acp] + NADH + H+ (R04955, EC 1.3.1.9). Catalysed by enoyl-[acyl-carrier protein] reductase I: AMOR_11920. Alternatively: Hexanoyl-[acp] + NADP+ <=> trans-Hex-2-enoyl-[acp] + NADPH + H+ (R04956, EC 1.3.1.10). Catalysed by enoyl-[acyl-carrier protein] reductase I: AMOR_11920.
(9) Hexanoyl-[acp] + Malonyl-[acyl-carrier protein] => 3-Oxooctanoyl-[acp]. Hexanoyl-[acp] + Malonyl-[acyl-carrier protein] <=> 3-Oxooctanoyl-[acp] + CO2 + Acyl-carrier protein (R04957, EC 2.3.1.179). Catalysed by 3-oxoacyl-[acyl-carrier-protein] synthase II: fabF-2.
(10) 3-Oxooctanoyl-[acp] => (3R)-3-Hydroxyoctanoyl-[acyl-carrier protein]. (3R)-3-Hydroxyoctanoyl-[acyl-carrier protein] + NADP+ <=> 3-Oxooctanoyl-[acp] + NADPH + H+ (R04536, EC 1.1.1.100). Catalysed by 3-oxoacyl-[acyl-carrier protein] reductase: AMOR_02330, AMOR_21510, speA_1, AMOR_41260, AMOR_48510, fabG_2, AMOR_51080.
(11) (3R)-3-Hydroxyoctanoyl-[acyl-carrier protein] => trans-Oct-2-enoyl-[acp]. (3R)-3-Hydroxyoctanoyl-[acyl-carrier protein] <=> trans-Oct-2-enoyl-[acp] + H2O (R04537, EC 4.2.1.59). Catalysed by 3-hydroxyacyl-[acyl-carrier-protein] dehydratase: fabZ.
(12) trans-Oct-2-enoyl-[acp] => Octanoyl-[acp]. Octanoyl-[acp] + NAD+ <=> trans-Oct-2-enoyl-[acp] + NADH + H+ (R04958, EC 1.3.1.9). Catalysed by enoyl-[acyl-carrier protein] reductase I: AMOR_11920. Alternatively: Octanoyl-[acp] + NADP+ <=> trans-Oct-2-enoyl-[acp] + NADPH + H+ (R04959, EC 1.3.1.10). Catalysed by enoyl-[acyl-carrier protein] reductase I: AMOR_11920.
(13) Octanoyl-[acp] + Malonyl-[acyl-carrier protein] => 3-Oxodecanoyl-[acp]. Octanoyl-[acp] + Malonyl-[acyl-carrier protein] <=> 3-Oxodecanoyl-[acp] + CO2 + Acyl-carrier protein (R04960, EC 2.3.1.179). Catalysed by 3-oxoacyl-[acyl-carrier-protein] synthase II: fabF-2.
(14) 3-Oxodecanoyl-[acp] => (3R)-3-Hydroxydecanoyl-[acyl-carrier protein]. (3R)-3-Hydroxydecanoyl-[acyl-carrier protein] + NADP+ <=> 3-Oxodecanoyl-[acp] + NADPH (R04534, EC 1.1.1.100). Catalysed by 3-oxoacyl-[acyl-carrier protein] reductase: AMOR_02330, AMOR_21510, speA_1, AMOR_41260, AMOR_48510, fabG_2, AMOR_51080.
(15) (3R)-3-Hydroxydecanoyl-[acyl-carrier protein] => trans-Dec-2-enoyl-[acp]. (3R)-3-Hydroxydecanoyl-[acyl-carrier protein] <=> trans-Dec-2-enoyl-[acp] + H2O (R04535, EC 4.2.1.59). Catalysed by 3-hydroxyacyl-[acyl-carrier-protein] dehydratase: fabZ.
(16) trans-Dec-2-enoyl-[acp] => Decanoyl-[acp]. Decanoyl-[acp] + NAD+ <=> trans-Dec-2-enoyl-[acp] + NADH + H+ (R04961, EC 1.3.1.9). Catalysed by enoyl-[acyl-carrier protein] reductase I: AMOR_11920. Alternatively: Decanoyl-[acp] + NADP+ <=> trans-Dec-2-enoyl-[acp] + NADPH + H+ (R04962, EC 1.3.1.10). Catalysed by enoyl-[acyl-carrier protein] reductase I: AMOR_11920.
(17) Decanoyl-[acp] + Malonyl-[acyl-carrier protein] => 3-Oxododecanoyl-[acp]. Decanoyl-[acp] + Malonyl-[acyl-carrier protein] <=> 3-Oxododecanoyl-[acp] + CO2 + Acyl-carrier protein (R04963, EC 2.3.1.179). Catalysed by 3-oxoacyl-[acyl-carrier-protein] synthase II: fabF-2.
(18) 3-Oxododecanoyl-[acp] => (3R)-3-Hydroxydodecanoyl-[acyl-carrier protein]. (3R)-3-Hydroxydodecanoyl-[acyl-carrier protein] + NADP+ <=> 3-Oxododecanoyl-[acp] + NADPH + H+ (R04964, EC 1.1.1.100). Catalysed by 3-oxoacyl-[acyl-carrier protein] reductase: AMOR_02330, AMOR_21510, speA_1, AMOR_41260, AMOR_48510, fabG_2, AMOR_51080.
(19) (3R)-3-Hydroxydodecanoyl-[acyl-carrier protein] => trans-Dodec-2-enoyl-[acp]. (3R)-3-Hydroxydodecanoyl-[acyl-carrier protein] <=> trans-Dodec-2-enoyl-[acp] + H2O (R04965, EC 4.2.1.59). Catalysed by 3-hydroxyacyl-[acyl-carrier-protein] dehydratase: fabZ.
(20) trans-Dodec-2-enoyl-[acp] => Dodecanoyl-[acyl-carrier protein]. Dodecanoyl-[acyl-carrier protein] + NAD+ <=> trans-Dodec-2-enoyl-[acp] + NADH + H+ (R04724, EC 1.3.1.9). Catalysed by enoyl-[acyl-carrier protein] reductase I: AMOR_11920. Alternatively: Dodecanoyl-[acyl-carrier protein] + NADP+ <=> trans-Dodec-2-enoyl-[acp] + NADPH + H+ (R04725, EC 1.3.1.10). Catalysed by enoyl-[acyl-carrier protein] reductase I: AMOR_11920.
(21) Dodecanoyl-[acyl-carrier protein] + Malonyl-[acyl-carrier protein] => 3-Oxotetradecanoyl-[acp]. Dodecanoyl-[acyl-carrier protein] + Malonyl-[acyl-carrier protein] <=> 3-Oxotetradecanoyl-[acp] + CO2 + Acyl-carrier protein (R04726, EC 2.3.1.179). Catalysed by 3-oxoacyl-[acyl-carrier-protein] synthase II: fabF-2.
(22) 3-Oxotetradecanoyl-[acp] => (3R)-3-Hydroxytetradecanoyl-[acyl-carrier protein]. (3R)-3-Hydroxytetradecanoyl-[acyl-carrier protein] + NADP+ <=> 3-Oxotetradecanoyl-[acp] + NADPH + H+ (R04566, EC 1.1.1.100). Catalysed by 3-oxoacyl-[acyl-carrier protein] reductase: AMOR_02330, AMOR_21510, speA_1, AMOR_41260, AMOR_48510, fabG_2, AMOR_51080.
(23) (3R)-3-Hydroxytetradecanoyl-[acyl-carrier protein] => trans-Tetradec-2-enoyl-[acp]. (3R)-3-Hydroxytetradecanoyl-[acyl-carrier protein] <=> trans-Tetradec-2-enoyl-[acp] + H2O (R04568, EC 4.2.1.59). Catalysed by 3-hydroxyacyl-[acyl-carrier-protein] dehydratase: fabZ.
(24) trans-Tetradec-2-enoyl-[acp] => Tetradecanoyl-[acp]. Tetradecanoyl-[acp] + NAD+ <=> trans-Tetradec-2-enoyl-[acp] + NADH + H+ (R04966, EC 1.3.1.9). Catalysed by enoyl-[acyl-carrier protein] reductase I: AMOR_11920. Alternatively: Tetradecanoyl-[acp] + NADP+ <=> trans-Tetradec-2-enoyl-[acp] + NADPH + H+ (R04967, EC 1.3.1.10). Catalysed by enoyl-[acyl-carrier protein] reductase I: AMOR_11920.
(25) Tetradecanoyl-[acp] + Malonyl-[acyl-carrier protein] => 3-Oxohexadecanoyl-[acp]. Tetradecanoyl-[acp] + Malonyl-[acyl-carrier protein] <=> 3-Oxohexadecanoyl-[acp] + CO2 + Acyl-carrier protein (R04968, EC 2.3.1.179). Catalysed by 3-oxoacyl-[acyl-carrier-protein] synthase II: fabF-2.
(26) 3-Oxohexadecanoyl-[acp] => (3R)-3-Hydroxypalmitoyl-[acyl-carrier protein]. (3R)-3-Hydroxypalmitoyl-[acyl-carrier protein] + NADP+ <=> 3-Oxohexadecanoyl-[acp] + NADPH + H+ (R04543, EC 1.1.1.100). Catalysed by 3-oxoacyl-[acyl-carrier protein] reductase: AMOR_02330, AMOR_21510, speA_1, AMOR_41260, AMOR_48510, fabG_2, AMOR_51080.
(27) (3R)-3-Hydroxypalmitoyl-[acyl-carrier protein] => trans-Hexadec-2-enoyl-[acp]. (3R)-3-Hydroxypalmitoyl-[acyl-carrier protein] <=> trans-Hexadec-2-enoyl-[acp] + H2O (R04544, EC 4.2.1.59). Catalysed by 3-hydroxyacyl-[acyl-carrier-protein] dehydratase: fabZ.
(28) trans-Hexadec-2-enoyl-[acp] => Hexadecanoyl-[acp]. Hexadecanoyl-[acp] + NAD+ <=> trans-Hexadec-2-enoyl-[acp] + NADH + H+ (R04969, EC 1.3.1.9). Catalysed by enoyl-[acyl-carrier protein] reductase I: AMOR_11920. Alternatively: Hexadecanoyl-[acp] + NADP+ <=> trans-Hexadec-2-enoyl-[acp] + NADPH + H+ (R04970, EC 1.3.1.10). Catalysed by enoyl-[acyl-carrier protein] reductase I: AMOR_11920.

Reaction sequence 2:
(1) Palmitoyl-CoA => trans-Hexadec-2-enoyl-CoA. Palmitoyl-CoA + FAD <=> trans-Hexadec-2-enoyl-CoA + FADH2 (R01279, EC 1.3.8.7). Catalysed by acyl-CoA dehydrogenase: AMOR_09790.
(2) trans-Hexadec-2-enoyl-CoA <=> (S)-3-Hydroxyhexadecanoyl-CoA. (S)-3-Hydroxyhexadecanoyl-CoA <=> trans-Hexadec-2-enoyl-CoA + H2O (R04738, EC 4.2.1.17). Catalysed by 3-hydroxyacyl-CoA dehydrogenase / enoyl-CoA hydratase / 3-hydroxybutyryl-CoA epimerase: fadJ (AMOR_20470).
(3) (S)-3-Hydroxyhexadecanoyl-CoA <=> 3-Oxopalmitoyl-CoA. (S)-3-Hydroxyhexadecanoyl-CoA + NAD+ <=> 3-Oxopalmitoyl-CoA + NADH + H+ (R04737, EC 1.1.1.35). Catalysed by 3-hydroxyacyl-CoA dehydrogenase / enoyl-CoA hydratase / 3-hydroxybutyryl-CoA epimerase: fadJ; 3-hydroxyacyl-CoA dehydrogenase: AMOR_05020.
(4) 3-Oxopalmitoyl-CoA <=> Tetradecanoyl-CoA + Acetyl-CoA. Tetradecanoyl-CoA + Acetyl-CoA <=> CoA + 3-Oxopalmitoyl-CoA (R03991, EC 2.3.1.16). Catalysed by acetyl-CoA acyltransferase: AMOR_05010, fadI (AMOR_20480).
(5) Tetradecanoyl-CoA => trans-Tetradec-2-enoyl-CoA. Tetradecanoyl-CoA + FAD <=> trans-Tetradec-2-enoyl-CoA + FADH2 (R03990, EC 1.3.8.7). Catalysed by acyl-CoA dehydrogenase: AMOR_09790.
(6) trans-Tetradec-2-enoyl-CoA <=> (S)-3-Hydroxytetradecanoyl-CoA. (S)-3-Hydroxytetradecanoyl-CoA <=> trans-Tetradec-2-enoyl-CoA + H2O (R04740, EC 4.2.1.17). Catalysed by 3-hydroxyacyl-CoA dehydrogenase / enoyl-CoA hydratase / 3-hydroxybutyryl-CoA epimerase: fadJ.
(7) (S)-3-Hydroxytetradecanoyl-CoA <=> 3-Oxotetradecanoyl-CoA. (S)-3-Hydroxytetradecanoyl-CoA + NAD+ <=> 3-Oxotetradecanoyl-CoA + NADH (R04739, EC 1.1.1.35). Catalysed by 3-hydroxyacyl-CoA dehydrogenase / enoyl-CoA hydratase / 3-hydroxybutyryl-CoA epimerase: fadJ; 3-hydroxyacyl-CoA dehydrogenase: AMOR_05020.
(8) 3-Oxotetradecanoyl-CoA <=> Lauroyl-CoA + Acetyl-CoA. Lauroyl-CoA + Acetyl-CoA <=> CoA + 3-Oxotetradecanoyl-CoA (R03858, EC 2.3.1.16). Catalysed by acetyl-CoA acyltransferase: AMOR_05010, fadI.
(9) Lauroyl-CoA => 2-trans-Dodecenoyl-CoA. Lauroyl-CoA + FAD <=> 2-trans-Dodecenoyl-CoA + FADH2 (R03857, EC 1.3.8.7). Catalysed by acyl-CoA dehydrogenase: AMOR_09790.
(10) 2-trans-Dodecenoyl-CoA <=> (S)-3-Hydroxydodecanoyl-CoA. (S)-3-Hydroxydodecanoyl-CoA <=> 2-trans-Dodecenoyl-CoA + H2O (R04170, EC 4.2.1.17). Catalysed by 3-hydroxyacyl-CoA dehydrogenase / enoyl-CoA hydratase / 3-hydroxybutyryl-CoA epimerase: fadJ.
(11) (S)-3-Hydroxydodecanoyl-CoA <=> 3-Oxododecanoyl-CoA. (S)-3-Hydroxydodecanoyl-CoA + NAD+ <=> 3-Oxododecanoyl-CoA + NADH + H+ (R04741, EC 1.1.1.35). Catalysed by 3-hydroxyacyl-CoA dehydrogenase / enoyl-CoA hydratase / 3-hydroxybutyryl-CoA epimerase: fadJ; 3-hydroxyacyl-CoA dehydrogenase: AMOR_05020.
(12) 3-Oxododecanoyl-CoA <=> Decanoyl-CoA + Acetyl-CoA. Decanoyl-CoA + Acetyl-CoA <=> CoA + 3-Oxododecanoyl-CoA (R04742, EC 2.3.1.16). Catalysed by acetyl-CoA acyltransferase: AMOR_05010, fadI.
(13) Decanoyl-CoA => trans-Dec-2-enoyl-CoA. Decanoyl-CoA + FAD <=> trans-Dec-2-enoyl-CoA + FADH2 (R04754, EC 1.3.8.7). Catalysed by acyl-CoA dehydrogenase: AMOR_09790.
(14) trans-Dec-2-enoyl-CoA <=> (S)-Hydroxydecanoyl-CoA. (S)-Hydroxydecanoyl-CoA <=> trans-Dec-2-enoyl-CoA + H2O (R04744, EC 4.2.1.17). Catalysed by 3-hydroxyacyl-CoA dehydrogenase / enoyl-CoA hydratase / 3-hydroxybutyryl-CoA epimerase: fadJ.
(15) (S)-Hydroxydecanoyl-CoA <=> 3-Oxodecanoyl-CoA. (S)-Hydroxydecanoyl-CoA + NAD+ <=> 3-Oxodecanoyl-CoA + NADH + H+ (R04743, EC 1.1.1.35). Catalysed by 3-hydroxyacyl-CoA dehydrogenase: AMOR_05020.
(16) 3-Oxodecanoyl-CoA <=> Octanoyl-CoA + Acetyl-CoA. Octanoyl-CoA + Acetyl-CoA <=> CoA + 3-Oxodecanoyl-CoA (R03778, EC 2.3.1.16). Catalysed by acetyl-CoA acyltransferase: AMOR_05010, fadI.
(17) Octanoyl-CoA => trans-Oct-2-enoyl-CoA. Octanoyl-CoA + FAD <=> trans-Oct-2-enoyl-CoA + FADH2 (R03777, EC 1.3.8.7). Catalysed by acyl-CoA dehydrogenase: AMOR_09790.
(18) trans-Oct-2-enoyl-CoA <=> (S)-3-Hydroxyoctanoyl-CoA. (S)-3-Hydroxyoctanoyl-CoA <=> trans-Oct-2-enoyl-CoA + H2O (R04746, EC 4.2.1.17). Catalysed by 3-hydroxyacyl-CoA dehydrogenase / enoyl-CoA hydratase / 3-hydroxybutyryl-CoA epimerase: fadJ.
(19) (S)-3-Hydroxyoctanoyl-CoA <=> 3-Oxooctanoyl-CoA. (S)-3-Hydroxyoctanoyl-CoA + NAD+ <=> 3-Oxooctanoyl-CoA + NADH + H+ (R04745, EC 1.1.1.35). Catalysed by 3-hydroxyacyl-CoA dehydrogenase / enoyl-CoA hydratase / 3-hydroxybutyryl-CoA epimerase: fadJ; 3-hydroxyacyl-CoA dehydrogenase: AMOR_05020.
(20) 3-Oxooctanoyl-CoA <=> Hexanoyl-CoA + Acetyl-CoA. Hexanoyl-CoA + Acetyl-CoA <=> CoA + 3-Oxooctanoyl-CoA (R04747, EC 2.3.1.16). Catalysed by acetyl-CoA acyltransferase: AMOR_05010, fadI.
(21) Hexanoyl-CoA => trans-Hex-2-enoyl-CoA. Hexanoyl-CoA + FAD <=> trans-Hex-2-enoyl-CoA + FADH2 (R04751, EC 1.3.8.1, 1.3.8.7). Catalysed by butyryl-CoA dehydrogenase: mmgC (AMOR_55300), AMOR_55310; acyl-CoA dehydrogenase: AMOR_09790.
(22) trans-Hex-2-enoyl-CoA <=> (S)-Hydroxyhexanoyl-CoA. (S)-Hydroxyhexanoyl-CoA <=> trans-Hex-2-enoyl-CoA + H2O (R04749, EC 4.2.1.17). Catalysed by 3-hydroxyacyl-CoA dehydrogenase / enoyl-CoA hydratase / 3-hydroxybutyryl-CoA epimerase: fadJ.
(23) (S)-Hydroxyhexanoyl-CoA <=> 3-Oxohexanoyl-CoA. (S)-Hydroxyhexanoyl-CoA + NAD+ <=> 3-Oxohexanoyl-CoA + NADH + H+ (R04748, EC 1.1.1.35). Catalysed by 3-hydroxyacyl-CoA dehydrogenase / enoyl-CoA hydratase / 3-hydroxybutyryl-CoA epimerase: fadJ; 3-hydroxyacyl-CoA dehydrogenase: AMOR_05020.
(24) 3-Oxohexanoyl-CoA <=> Butanoyl-CoA + Acetyl-CoA. Acetyl-CoA + Butanoyl-CoA <=> CoA + 3-Oxohexanoyl-CoA (R01177, EC 2.3.1.16, 2.3.1.9). Catalysed by acetyl-CoA C-acetyltransferase: atoB (AMOR_05910); acetyl-CoA acyltransferase: AMOR_05010, fadI.
(25) Butanoyl-CoA <=> Crotonoyl-CoA. Butanoyl-CoA + FAD <=> FADH2 + Crotonoyl-CoA (R01175, EC 1.3.8.1, 1.3.8.7). Catalysed by butyryl-CoA dehydrogenase: mmgC, AMOR_55310; acyl-CoA dehydrogenase: AMOR_09790.
(26) Crotonoyl-CoA <=> (S)-3-Hydroxybutanoyl-CoA. (S)-3-Hydroxybutanoyl-CoA <=> Crotonoyl-CoA + H2O (R03026, EC 4.2.1.17). Catalysed by 3-hydroxyacyl-CoA dehydrogenase / enoyl-CoA hydratase / 3-hydroxybutyryl-CoA epimerase: fadJ.
(27) (S)-3-Hydroxybutanoyl-CoA <=> Acetoacetyl-CoA. (S)-3-Hydroxybutanoyl-CoA + NAD+ <=> Acetoacetyl-CoA + NADH + H+ (R01975, EC 1.1.1.35). Catalysed by 3-hydroxyacyl-CoA dehydrogenase / enoyl-CoA hydratase / 3-hydroxybutyryl-CoA epimerase: fadJ; 3-hydroxyacyl-CoA dehydrogenase: AMOR_05020.
(28) Acetoacetyl-CoA <=> Acetyl-CoA. 2 Acetyl-CoA <=> CoA + Acetoacetyl-CoA (R00238, EC 2.3.1.16, 2.3.1.9). Catalysed by acetyl-CoA C-acetyltransferase: atoB; acetyl-CoA acyltransferase: AMOR_05010, fadI.

Reaction sequence 3 (genes listed for only part of it):
(1) Acetyl-CoA => Malonyl-CoA. ATP + Acetyl-CoA + HCO3- <=> ADP + Orthophosphate + Malonyl-CoA (R00742, EC 6.4.1.2). Catalysed by acetyl-CoA carboxylase, biotin carboxylase subunit: accC_1 (AMOR_28360), accC_2 (AMOR_33020); acetyl-CoA carboxylase carboxyl transferase subunit alpha: accA (AMOR_53620); acetyl-CoA carboxylase carboxyl transferase subunit beta: accD (AMOR_51610); acetyl-CoA carboxylase biotin carboxyl carrier protein: AMOR_33010.
(2) Malonyl-CoA => Malonyl-[acyl-carrier protein]. Malonyl-CoA + Acyl-carrier protein <=> CoA + Malonyl-[acyl-carrier protein] (R01626, EC 2.3.1.39). Catalysed by [acyl-carrier-protein] S-malonyltransferase: mdcH (AMOR_44970), fabD-2 (AMOR_48670).
(3) From the substrate of step 1: Acetyl-CoA => Acetyl-[acyl-carrier protein]. Reaction R01624. No gene is listed for this step.
(4) Acetyl-[acyl-carrier protein] + Malonyl-[acyl-carrier protein] => Acetoacetyl-[acp]. Reaction R04355 (fabF-2), as in step 1 of reaction sequence 1.
Alternative to steps 3-4: Acetyl-CoA + Malonyl-[acyl-carrier protein] => Acetoacetyl-[acp]. Acetyl-CoA + Malonyl-[acyl-carrier protein] <=> Acetoacetyl-[acp] + CoA + CO2 (R10707, EC 2.3.1.180). Catalysed by 3-oxoacyl-[acyl-carrier-protein] synthase III: fabH2 (AMOR_25170), fabH-2 (AMOR_48660).

Further reactions:
Hexadecanoic acid => Palmitoyl-CoA. ATP + Hexadecanoic acid + CoA <=> AMP + Palmitoyl-CoA + Diphosphate (R01280, EC 6.2.1.3). Catalysed by long-chain-fatty-acid---CoA ligase: AMOR_04950, AMOR_05620, AMOR_20570, AMOR_36480, AMOR_46350.
Hexadecanoyl-[acp] => 3-Oxostearoyl-[acp]. Hexadecanoyl-[acp] + Malonyl-[acyl-carrier protein] <=> 3-Oxostearoyl-[acp] + Acyl-carrier protein + CO2 (R07762, EC 2.3.1.179). Catalysed by 3-oxoacyl-[acyl-carrier-protein] synthase II: fabF-2.
3-Oxostearoyl-[acp] => (3R)-3-Hydroxyoctadecanoyl-[acyl-carrier protein]. 3-Oxostearoyl-[acp] + NADPH + H+ <=> (3R)-3-Hydroxyoctadecanoyl-[acyl-carrier protein] + NADP+ (R07763, EC 1.1.1.100). Catalysed by 3-oxoacyl-[acyl-carrier protein] reductase: AMOR_02330, AMOR_21510, speA_1, AMOR_41260, AMOR_48510, fabG_2, AMOR_51080.
(3R)-3-Hydroxyoctadecanoyl-[acyl-carrier protein] => (2E)-Octadecenoyl-[acp]. (3R)-3-Hydroxyoctadecanoyl-[acyl-carrier protein] <=> (2E)-Octadecenoyl-[acp] + H2O (R07764, EC 2.3.1.-, 4.2.1.-). Catalysed by 3-hydroxyacyl-[acyl-carrier-protein] dehydratase: fabZ.
(2E)-Octadecenoyl-[acp] => Octadecanoyl-[acyl-carrier protein]. (2E)-Octadecenoyl-[acp] + NADH + H+ <=> Octadecanoyl-[acyl-carrier protein] + NAD+ (R07765, EC 1.3.1.9). Catalysed by enoyl-[acyl-carrier protein] reductase I: AMOR_11920.
Links Stearoyl-CoA and Oleoyl-CoA. Stearoyl-CoA + 2 Ferrocytochrome b5 + Oxygen + 2 H+ <=> Oleoyl-CoA + 2 Ferricytochrome b5 + 2 H2O (R02222, EC 1.14.19.1). Catalysed by stearoyl-CoA desaturase (Delta-9 desaturase): AMOR_55850.
Links Stearoyl-CoA and Oleoyl-CoA. Stearoyl-CoA + NADPH + H+ + Oxygen <=> Oleoyl-CoA + NADP+ + 2 H2O (R12048, EC 1.14.19.-). Catalysed by NADPH-dependent stearoyl-CoA 9-desaturase: AMOR_37740.

Name of this pathway: Fatty acid metabolism - Anaeromyxobacter oryzae
KEGG pathway aory01212
Class: Pathway map

Modules complete in this genome:
beta-Oxidation, acyl-CoA synthesis (M00086)
Fatty acid biosynthesis, initiation (M00082)
Fatty acid biosynthesis, elongation (M00083)
beta-Oxidation (M00087)
